# Cardiolipin Biosynthesis CL(i-13:0/i-21:0/i-24:0/a-25:0) (SMP0060157, PW061105)

Organism: Homo sapiens
Category: Disease

## Description
Cardiolipin (CL) is an important component of the inner mitochondrial membrane where it constitutes about 20% of the total lipid composition. It is essential for the optimal function of numerous enzymes that are involved in mitochondrial energy metabolism. (Wikipedia) Cardiolipin biosynthesis occurs mainly in the mitochondria, but there also exists an alternative synthesis route for CDP-diacylglycerol that takes place in the endoplasmic reticulum. This second route may supplement this pathway. All membrane-localized enzymes are coloured dark green in the image. First, dihydroxyacetone phosphate (or glycerone phosphate) from glycolysis is used by the cytosolic enzyme glycerol-3-phosphate dehydrogenase [NAD(+)] to synthesize sn-glycerol 3-phosphate. Second, the mitochondrial outer membrane enzyme glycerol-3-phosphate acyltransferase esterifies an acyl-group to the sn-1 position of sn-glycerol 3-phosphate to form 1-acyl-sn-glycerol 3-phosphate (lysophosphatidic acid or LPA). Third, the enzyme 1-acyl-sn-glycerol-3-phosphate acyltransferase converts LPA into phosphatidic acid (PA or 1,2-diacyl-sn-glycerol 3-phosphate) by esterifying an acyl-group to the sn-2 position of the glycerol backbone. PA is then transferred to the inner mitochondrial membrane to continue cardiolipin synthesis. Fourth, magnesium-dependent phosphatidate cytidylyltransferase catalyzes the conversion of PA into CDP-diacylglycerol. Fifth, CDP-diacylglycerol--glycerol-3-phosphate 3-phosphatidyltransferase synthesizes phosphatidylglycerophosphate (PGP). Sixth, phosphatidylglycerophosphatase and protein-tyrosine phosphatase dephosphorylates PGP to form phosphatidylglycerol (PG). Last, cardiolipin synthase catalyzes the synthesis of cardiolipin by transferring a phosphatidyl group from a second CDP-diacylglycerol to PG. It requires a divalent metal cation cofactor. Newly synthesized cardiolipins undergo remodeling, a process carried out by the enzyme tafazzin. A mutated tafazzin gene disrupts this post-synthetic remodeling and causes Barth syndrome (BTHS), an X-linked human disease (PMID: 16973164). BTHS patients seem to lack acyl specificity and consequently, many potential cardiolipin species can exist (PMID: 16226238).

## Proteins
Phosphatidate cytidylyltransferase 2 (CDS2, O95674); Cardiolipin synthase (CRLS1, Q9UJA2); CDP-diacylglycerol--glycerol-3-phosphate 3-phosphatidyltransferase, mitochondrial (PGS1, Q32NB8); Glycerol-3-phosphate acyltransferase 1, mitochondrial (GPAM, Q9HCL2); Glycerol-3-phosphate dehydrogenase [NAD(+)], cytoplasmic (GPD1, P21695); Phosphatidylglycerophosphatase and protein-tyrosine phosphatase 1 (PTPMT1, Q8WUK0); 1-acyl-sn-glycerol-3-phosphate acyltransferase epsilon (AGPAT5, Q9NUQ2)

## Metabolites
CDP-DG(i-13:0/i-21:0); CDP-DG(i-24:0/a-25:0); CL(i-13:0/i-21:0/i-24:0/a-25:0); Coenzyme A; Cytidine monophosphate; Cytidine triphosphate; Dihydroxyacetone phosphate; Glycerol 3-phosphate; Hydrogen Ion; Isoheneicosanoyl-CoA; Isotridecanoyl-CoA; LPA(i-13:0/0:0); NAD; NADH; PA(i-13:0/i-21:0); PG(i-13:0/i-21:0); PGP(i-13:0/i-21:0); Phosphate; Pyrophosphate; Water

## Steps
1. NADH + Dihydroxyacetone phosphate + Hydrogen Ion => NAD + Glycerol 3-phosphate; catalysed by Glycerol-3-phosphate dehydrogenase [NAD(+)], cytoplasmic (GPD1)
2. Isotridecanoyl-CoA + Glycerol 3-phosphate => Coenzyme A + LPA(i-13:0/0:0); catalysed by Glycerol-3-phosphate acyltransferase 1, mitochondrial (GPAM)
3. LPA(i-13:0/0:0) + Isoheneicosanoyl-CoA => Coenzyme A + PA(i-13:0/i-21:0); catalysed by 1-acyl-sn-glycerol-3-phosphate acyltransferase epsilon (AGPAT5)
4. Cytidine triphosphate + PA(i-13:0/i-21:0) => CDP-DG(i-13:0/i-21:0) + Pyrophosphate; catalysed by Phosphatidate cytidylyltransferase 2 (CDS2); EC 2.7.7.41
5. CDP-DG(i-13:0/i-21:0) + Glycerol 3-phosphate => Cytidine monophosphate + PGP(i-13:0/i-21:0); catalysed by CDP-diacylglycerol--glycerol-3-phosphate 3-phosphatidyltransferase, mitochondrial (PGS1); EC 2.7.8.5
6. PGP(i-13:0/i-21:0) + Water => PG(i-13:0/i-21:0) + Phosphate; catalysed by Phosphatidylglycerophosphatase and protein-tyrosine phosphatase 1 (PTPMT1)
7. CDP-DG(i-24:0/a-25:0) + PG(i-13:0/i-21:0) => Cytidine monophosphate + CL(i-13:0/i-21:0/i-24:0/a-25:0); catalysed by Cardiolipin synthase (CRLS1)

## Linked pathways
Glycolysis via Dihydroxyacetone phosphate

## References
PMID 16678169, PMID 21173190, PMID 22409430, PMID 18238778, PMID 16460752, PMID 24549054, PMID 7772607, PMID 14702039, PMID 17974005